One subsystem of iCTH664 (maranasgroup/iCTH669), a genome-scale metabolic model of an organism or community that the file does not name: 5 reactions and 4 genes.
The model file names no subsystems; reactions are grouped by the subsystem or pathway that their identifiers have in BiGG, VMH, KEGG or MetaCyc, so a group may be only a fragment of its pathway.

reaction | equation | compartment | EC | gene rule | PMID
5-Formyltetrahydrofolate cyclo-ligase (ADP-forming) | 5 Formyltetrahydrofolate c + ATP_c => ADP_c + 5 10 Methenyltetrahydrofolate c + Phosphate_c | cytosol | 6.3.3.2 | GenBank_5__formyltetrahydrofolate_cyclo__ligase_Clo1313_0962 | -
N2-Formyl-N1-(5-phospho-D-ribosyl)glycinamide formyltransferase, chloroplast | GAR_c + H2O_c + 5 10 Methenyltetrahydrofolate c => N Formyl GAR c + 2 H plus c + Tetrahydrofolate_c | cytosol | 2.1.2.2 | GenBank_phosphoribosylglycinamide_formyltransferase_Clo1313_1011 | -
Dihydrofolate reductase (NAD+) | Dihydrofolate_c + H plus c + NADH_c => NAD_c + Tetrahydrofolate_c | cytosol | 1.5.1.3 | GenBank_dihydrofolate_reductase_region_Clo1313_1031 | -
5-methyltetrahydrofolate:NADP+ oxidoreductase | H plus c + 5 10 Methylenetetrahydrofolate c + NADPH_c => 5 Methyltetrahydrofolate c + NADP_c | cytosol | 1.5.1.20 | GenBank_5,10__methylenetetrahydrofolate_reductase_Clo1313_2132 | -
5-methyltetrahydrofolate:NAD+ oxidoreductase | H plus c + 5 10 Methylenetetrahydrofolate c + NADH_c => 5 Methyltetrahydrofolate c + NAD_c | cytosol | 1.5.1.20 | GenBank_5,10__methylenetetrahydrofolate_reductase_Clo1313_2132 | -

Subsystem: One carbon pool by folate